One subsystem of AGORA2 Clostridium symbiosum WAL 14673, a genome-scale metabolic model of Clostridium symbiosum WAL 14673, version 2.01: 4 reactions and 5 genes.

1. D-glycero-D-manno-heptose 1,7-bisphosphate phosphatase, EC 3.1.3.82, 3.1.3.83
   D-Glycero-D-manno-heptose 1,7-bisphosphate + H2O -> D-Glycero-D-manno-heptose 1-phosphate + phosphate  (cytosol)
   Genes: 742741.3.peg.463

2. 3-deoxy-manno-octulosonate cytidylyltransferase, EC 2.7.7.38
   CTP + 3-Deoxy-D-manno-2-octulosonate -> CMP-3-deoxy-D-manno-octulosonate + Diphosphate  (cytosol)
   Genes: 742741.3.peg.798

3. sedoheptulose 7-phosphate isomerase (reversible), EC 5.3.1.-
   Sedoheptulose 7-phosphate <-> D-Glycero-D-manno-heptose 7-phosphate  (cytosol)
   Genes: 742741.3.peg.465

4. dTDP-4-dehydrorhamnose reductase, reversible, EC 1.1.1.133
   dTDP-4-dehydro-6-deoxy-L-mannose(2-) + H+ + NADPH <-> dTDP-L-rhamnose + NADP+  (cytosol)
   Genes: 742741.3.peg.1714 or 742741.3.peg.3452

Genes: 742741.3.peg.463, 742741.3.peg.798, 742741.3.peg.465, 742741.3.peg.1714, 742741.3.peg.3452

Subsystem: Lipopolysaccharide biosynthesis